One subsystem of Lactobacillus paralimentarius DSM 13961 = JCM 10707 (Tjmoutinho/Lactobacillus), a genome-scale metabolic model of Companilactobacillus paralimentarius: 6 reactions and 6 genes.
The model file names no subsystems; reactions are grouped by the subsystem or pathway that their identifiers have in BiGG, VMH, KEGG or MetaCyc, so a group may be only a fragment of its pathway.

1. chenodeoxycholoyltaurine amidohydrolase, EC 3.5.1.24, 3.5.1.74
   H2O + Taurochenodeoxycholate ⇌ Taurine + Chenodiol  (cytosol)
   Genes: 1423765_._3_._peg_._2138

2. Taurocholate amidohydrolase, EC 3.5.1.24
   H2O + Taurocholate ⇌ Taurine + Cholate  (cytosol)
   Genes: 1423765_._3_._peg_._2138

3. Glycocholate amidohydrolase, EC 3.5.1.24
   H2O + Glycocholate ⇌ Glycine + Cholate  (cytosol)
   Genes: 1423765_._3_._peg_._2138

4. Glycochenodeoxycholate amidohydrolase, EC 3.5.1.24
   H2O + Glycochenodeoxycholate ⇌ Glycine + Chenodiol  (cytosol)
   Genes: 1423765_._3_._peg_._2138

5. 3alpha,7alpha,12alpha-trihydroxy-5beta-cholanoyl-CoA:propanoyl-CoA C-acyltransferase, EC 2.3.1.176
   Propionyl-CoA + Choloyl-CoA ⇌ CoA + 3alpha,7alpha,12alpha-Trihydroxy-5beta-24-oxocholestanoyl-CoA  (cytosol)
   Genes: 1423765_._3_._peg_._1606 or 1423765_._3_._peg_._2064 or 1423765_._3_._peg_._2651 or 1423765_._3_._peg_._2783 or 1423765_._3_._peg_._540

6. Propanoyl-CoA:acetyl-CoA C-acyltransferase, EC 2.3.1.176
   Propionyl-CoA + Chenodeoxycholoyl-CoA ⇌ CoA + 3alpha,7alpha-Dihydroxy-5beta-24-oxocholestanoyl-CoA  (cytosol)
   Genes: 1423765_._3_._peg_._1606 or 1423765_._3_._peg_._2064 or 1423765_._3_._peg_._2651 or 1423765_._3_._peg_._2783 or 1423765_._3_._peg_._540

Subsystem: Primary bile acid biosynthesis